Pathway: Biosynthesis of secondary metabolites - Pseudomonas abietaniphila
KEGG pathway pabn01110
Organism: Pseudomonas abietaniphila (Prokaryotes > Bacteria > other Gammaproteobacteria > Pseudomonas)
The steps and any description are KEGG's general ones. This genome's genes are matched to them by orthology.
Only part of this genome's gene assignments is listed here.
Class: Pathway map

Cysteine biosynthesis, serine => cysteine (module M00021, complete in this genome):
Step 1: L-Serine <=> O-Acetyl-L-serine. L-Serine + Acetyl-CoA <=> O-Acetyl-L-serine + CoA (R00586, EC 2.3.1.30). Catalysed by serine O-acetyltransferase: epsC (ABDX87_12750), cysE (ABDX87_19070).
Step 2: O-Acetyl-L-serine + Hydrogen sulfide <=> L-Cysteine. O-Acetyl-L-serine + Hydrogen sulfide <=> L-Cysteine + Acetate (R00897, EC 2.5.1.47). Catalysed by cysteine synthase: cysK (ABDX87_20545).

Heme biosynthesis, plants and bacteria, glutamate => heme (module M00121, partly present):
Step 1: L-Glutamate <=> L-Glutamyl-tRNA(Glu). tRNA(Glu) + L-Glutamate + ATP <=> L-Glutamyl-tRNA(Glu) + Diphosphate + AMP (R05578, EC 6.1.1.17). Catalysed by glutamyl-tRNA synthetase: gltX (ABDX87_24235).
Step 2: L-Glutamyl-tRNA(Glu) <=> (S)-4-Amino-5-oxopentanoate. L-Glutamyl-tRNA(Glu) + NADPH + H+ <=> (S)-4-Amino-5-oxopentanoate + tRNA(Glu) + NADP+ (R04109, EC 1.2.1.70). Catalysed by glutamyl-tRNA reductase: hemA (ABDX87_09930).
Step 3: (S)-4-Amino-5-oxopentanoate <=> 5-Aminolevulinate. Reaction R02272.
Step 4: 5-Aminolevulinate <=> Porphobilinogen. 2 5-Aminolevulinate <=> Porphobilinogen + 2 H2O (R00036, EC 4.2.1.24). Catalysed by porphobilinogen synthase: hemB (ABDX87_00990).
Step 5: Porphobilinogen <=> Hydroxymethylbilane. 4 Porphobilinogen + H2O <=> Hydroxymethylbilane + 4 Ammonia (R00084, EC 2.5.1.61). Catalysed by hydroxymethylbilane synthase: hemC (ABDX87_14720).
Step 6: Hydroxymethylbilane <=> Uroporphyrinogen III. Reaction R03165.
Step 7: Uroporphyrinogen III <=> Coproporphyrinogen III. Uroporphyrinogen III <=> Coproporphyrinogen III + 4 CO2 (R03197, EC 4.1.1.37). Catalysed by uroporphyrinogen decarboxylase: hemE (ABDX87_16050).
Step 8: Coproporphyrinogen III <=> Protoporphyrinogen IX. Coproporphyrinogen III + Oxygen <=> Protoporphyrinogen IX + 2 CO2 + 2 H2O (R03220, EC 1.3.3.3). Catalysed by coproporphyrinogen III oxidase: hemF (ABDX87_13685). Alternatively: Coproporphyrinogen III + 2 S-Adenosyl-L-methionine <=> Protoporphyrinogen IX + 2 CO2 + 2 L-Methionine + 2 5'-Deoxyadenosine (R06895, EC 1.3.98.3). Catalysed by oxygen-independent coproporphyrinogen III oxidase: hemN (ABDX87_04545).
Step 9: Protoporphyrinogen IX => Protoporphyrin. Reaction R03222 or R09489 or R12605.
Step 10: Protoporphyrin <=> Heme. Reaction R00310.

Siroheme biosynthesis, glutamyl-tRNA => siroheme (module M00846, partly present):
Step 1: L-Glutamyl-tRNA(Glu) <=> (S)-4-Amino-5-oxopentanoate. Reaction R04109 (hemA), as in step 2 of module M00121.
Step 2: (S)-4-Amino-5-oxopentanoate <=> 5-Aminolevulinate. Reaction R02272.
Step 3: 5-Aminolevulinate <=> Porphobilinogen. Reaction R00036 (hemB), as in step 4 of module M00121.
Step 4: Porphobilinogen <=> Hydroxymethylbilane. Reaction R00084 (hemC), as in step 5 of module M00121.
Step 5: Hydroxymethylbilane <=> Uroporphyrinogen III. Reaction R03165.
Step 6: Uroporphyrinogen III <=> Precorrin 2. 2 S-Adenosyl-L-methionine + Uroporphyrinogen III <=> 2 S-Adenosyl-L-homocysteine + Precorrin 2 (R03194, EC 2.1.1.107). Catalysed by uroporphyrin-III C-methyltransferase / precorrin-2 dehydrogenase / sirohydrochlorin ferrochelatase: cysG (ABDX87_05245).
Step 7: Precorrin 2 <=> Sirohydrochlorin. Precorrin 2 + NAD+ <=> Sirohydrochlorin + NADH + H+ (R03947, EC 1.3.1.76). Catalysed by uroporphyrin-III C-methyltransferase / precorrin-2 dehydrogenase / sirohydrochlorin ferrochelatase: cysG.
Step 8: Sirohydrochlorin <=> Siroheme. Siroheme + 2 H+ <=> Fe2+ + Sirohydrochlorin (R02864, EC 4.99.1.4). Catalysed by uroporphyrin-III C-methyltransferase / precorrin-2 dehydrogenase / sirohydrochlorin ferrochelatase: cysG.

Glyoxylate cycle (module M00012, partly present):
Step 1: Acetyl-CoA + Oxaloacetate <=> Citrate. Citrate + CoA <=> Acetyl-CoA + H2O + Oxaloacetate (R00351, EC 2.3.3.5). Catalysed by 2-methylcitrate synthase: prpC (ABDX87_01760).
Step 2: Citrate <=> cis-Aconitate. Citrate <=> cis-Aconitate + H2O (R01325, EC 4.2.1.3). Catalysed by aconitate hydratase 2 / 2-methylisocitrate dehydratase: acnB (ABDX87_21495).
Step 3: cis-Aconitate <=> Isocitrate. Isocitrate <=> cis-Aconitate + H2O (R01900, EC 4.2.1.3). Catalysed by aconitate hydratase 2 / 2-methylisocitrate dehydratase: acnB.
Step 4: Isocitrate <=> Glyoxylate. Isocitrate <=> Succinate + Glyoxylate (R00479, EC 4.1.3.1). Catalysed by isocitrate/methylisocitrate lyase: aceA (ABDX87_05350).
Step 5: Acetyl-CoA + Glyoxylate => (S)-Malate. Reaction R00472 or R00473 then R10612.
Step 6: (S)-Malate <=> Oxaloacetate. Reaction R00342.

Ornithine-ammonia cycle (module M00978, partly present):
Step 1: Ammonia <=> L-Glutamine. Reaction R00253.
Step 2: L-Glutamine <=> Carbamoyl phosphate. 2 ATP + L-Glutamine + HCO3- + H2O <=> 2 ADP + Orthophosphate + L-Glutamate + Carbamoyl phosphate (R00575, EC 6.3.5.5). Catalysed by carbamoyl-phosphate synthase large subunit: carB (ABDX87_17740); carbamoyl-phosphate synthase small subunit: carA (ABDX87_17735).
Step 3: Carbamoyl phosphate <=> L-Citrulline. Carbamoyl phosphate + L-Ornithine <=> Orthophosphate + L-Citrulline (R01398, EC 2.1.3.3). Catalysed by ornithine carbamoyltransferase: argF (ABDX87_07525).
Step 4: L-Citrulline <=> N-(L-Arginino)succinate. ATP + L-Citrulline + L-Aspartate <=> AMP + Diphosphate + N-(L-Arginino)succinate (R01954, EC 6.3.4.5). Catalysed by argininosuccinate synthase: ABDX87_07480.
Step 5: N-(L-Arginino)succinate <=> L-Arginine. N-(L-Arginino)succinate <=> Fumarate + L-Arginine (R01086, EC 4.3.2.1). Catalysed by argininosuccinate lyase: argH (ABDX87_14705).
Step 6: L-Arginine <=> CO2 + Ammonia. Reaction R13308.

C10-C20 isoprenoid biosynthesis, bacteria (module M00364, partly present):
Step 1: Dimethylallyl diphosphate + Isopentenyl diphosphate <=> Geranyl diphosphate. Dimethylallyl diphosphate + Isopentenyl diphosphate <=> Diphosphate + Geranyl diphosphate (R01658, EC 2.5.1.1). Catalysed by geranylgeranyl diphosphate synthase, type II: ispA (ABDX87_10925).
Step 2: Geranyl diphosphate + Isopentenyl diphosphate <=> trans,trans-Farnesyl diphosphate. Geranyl diphosphate + Isopentenyl diphosphate <=> Diphosphate + trans,trans-Farnesyl diphosphate (R02003, EC 2.5.1.10). Catalysed by geranylgeranyl diphosphate synthase, type II: ispA.
Step 3: trans,trans-Farnesyl diphosphate + Isopentenyl diphosphate <=> Geranylgeranyl diphosphate. trans,trans-Farnesyl diphosphate + Isopentenyl diphosphate <=> Diphosphate + Geranylgeranyl diphosphate (R02061, EC 2.5.1.29). Catalysed by geranylgeranyl diphosphate synthase, type II: ispA.

Further reactions:
  3-Oxo-OPC8-CoA <=> OPC6-CoA. OPC6-CoA + Acetyl-CoA <=> CoA + 3-Oxo-OPC8-CoA (R07891, EC 2.3.1.16). Catalysed by acetyl-CoA acyltransferase: fadA (ABDX87_02265).
  3-Oxo-OPC6-CoA <=> OPC4-CoA. OPC4-CoA + Acetyl-CoA <=> CoA + 3-Oxo-OPC6-CoA (R07895, EC 2.3.1.16). Catalysed by acetyl-CoA acyltransferase: fadA.
  3-Oxo-OPC4-CoA <=> (+)-7-Isojasmonic acid CoA. (+)-7-Isojasmonic acid CoA + Acetyl-CoA <=> CoA + 3-Oxo-OPC4-CoA (R07899, EC 2.3.1.16). Catalysed by acetyl-CoA acyltransferase: fadA.
  Acetyl-CoA <=> Acetoacetyl-CoA. 2 Acetyl-CoA <=> CoA + Acetoacetyl-CoA (R00238, EC 2.3.1.16). Catalysed by acetyl-CoA acyltransferase: fadA.
  trans-Anhydromevalonate 5-phosphate <=> Isopentenyl phosphate. trans-Anhydromevalonate 5-phosphate <=> Isopentenyl phosphate + CO2 (R12895, EC 4.1.1.126). Catalysed by flavin prenyltransferase: ubiX (ABDX87_10790).
  Pyruvate <=> (S)-2-Acetolactate. (S)-2-Acetolactate + CO2 <=> 2 Pyruvate (R00226, EC 2.2.1.6). Catalysed by acetolactate synthase I/III small subunit: ilvN (ABDX87_10155).
  2-Oxobutanoate <=> (S)-2-Aceto-2-hydroxybutanoate. Pyruvate + 2-Oxobutanoate <=> (S)-2-Aceto-2-hydroxybutanoate + CO2 (R08648, EC 2.2.1.6). Catalysed by acetolactate synthase I/III small subunit: ilvN.
  3-(Imidazol-4-yl)-2-oxopropyl phosphate <=> L-Histidinol phosphate. L-Histidinol phosphate + 2-Oxoglutarate <=> 3-(Imidazol-4-yl)-2-oxopropyl phosphate + L-Glutamate (R03243, EC 2.6.1.9). Catalysed by histidinol-phosphate aminotransferase: hisC (ABDX87_06300), hisC (ABDX87_08835).
  L-Histidinol <=> L-Histidinal. L-Histidinol + NAD+ <=> L-Histidinal + NADH + H+ (R03012, EC 1.1.1.23). Catalysed by histidinol dehydrogenase: hisD (ABDX87_08840).
  L-Histidinal <=> L-Histidine. L-Histidinal + H2O + NAD+ <=> L-Histidine + NADH + H+ (R01163, EC 1.1.1.23). Catalysed by histidinol dehydrogenase: hisD.
  Glycolate + Oxygen <=> Glyoxylate + Hydrogen peroxide (R00475, EC 1.1.3.15). Catalysed by glycolate dehydrogenase FAD-linked subunit: glcD (ABDX87_23315).
  Hydrogen peroxide <=> Oxygen. 2 Hydrogen peroxide <=> Oxygen + 2 H2O (R00009, EC 1.11.1.6). Catalysed by catalase: katE (ABDX87_13475).
  Glycine <=> Ammonia. Glycine + Tetrahydrofolate + NAD+ <=> 5,10-Methylenetetrahydrofolate + Ammonia + CO2 + NADH + H+ (R01221, EC 1.4.1.27). Catalysed by dihydrolipoyl dehydrogenase: lpdA (ABDX87_14005), lpdA (ABDX87_24435); glycine cleavage system T protein (aminomethyltransferase): gcvT (ABDX87_09080), gcvT (ABDX87_14970).
  GTP <=> 2,5-Diamino-6-(5-phospho-D-ribosylamino)pyrimidin-4(3H)-one. GTP + 4 H2O <=> Formate + 2,5-Diamino-6-(5-phospho-D-ribosylamino)pyrimidin-4(3H)-one + 2 Orthophosphate (R00425, EC 3.5.4.25). Catalysed by GTP cyclohydrolase II: ribA (ABDX87_10950); 3,4-dihydroxy 2-butanone 4-phosphate synthase / GTP cyclohydrolase II: ribBA (ABDX87_10980).
  D-Ribulose 5-phosphate <=> L-3,4-Dihydroxybutan-2-one 4-phosphate. D-Ribulose 5-phosphate <=> L-3,4-Dihydroxybutan-2-one 4-phosphate + Formate (R07281, EC 4.1.99.12). Catalysed by 3,4-dihydroxy 2-butanone 4-phosphate synthase / GTP cyclohydrolase II: ribBA.
  4-Hydroxy-3-polyprenylbenzoate <=> 2-Polyprenylphenol. 2-Polyprenylphenol + CO2 <=> 4-Hydroxy-3-polyprenylbenzoate (R04985, EC 4.1.1.98). Catalysed by flavin prenyltransferase: ubiX.
  2-Polyprenyl-6-hydroxyphenol <=> 2-Polyprenyl-6-methoxyphenol. 2-Polyprenyl-6-hydroxyphenol + S-Adenosyl-L-methionine <=> 2-Polyprenyl-6-methoxyphenol + S-Adenosyl-L-homocysteine (R08769, EC 2.1.1.222). Catalysed by 2-polyprenyl-6-hydroxyphenyl methylase / 3-demethylubiquinone-9 3-methyltransferase: ubiG (ABDX87_06330).
  2-Polyprenyl-6-methoxyphenol <=> 2-Methoxy-6-all-trans-polyprenyl-1,4-benzoquinol. 2-Polyprenyl-6-methoxyphenol + Oxygen <=> 2-Methoxy-6-all-trans-polyprenyl-1,4-benzoquinol + H2O (R12658, EC 1.14.13.-). Catalysed by 2-octaprenyl-6-methoxyphenol hydroxylase: ubiH (ABDX87_14950).
  3-Demethylubiquinol <=> Ubiquinol. S-Adenosyl-L-methionine + 3-Demethylubiquinol <=> S-Adenosyl-L-homocysteine + Ubiquinol (R12657, EC 2.1.1.64). Catalysed by 2-polyprenyl-6-hydroxyphenyl methylase / 3-demethylubiquinone-9 3-methyltransferase: ubiG.
  1-Deoxy-D-xylulose 5-phosphate <=> 2-C-Methyl-D-erythritol 4-phosphate. 2-C-Methyl-D-erythritol 4-phosphate + NADP+ <=> 1-Deoxy-D-xylulose 5-phosphate + NADPH + H+ (R05688, EC 1.1.1.267). Catalysed by 1-deoxy-D-xylulose-5-phosphate reductoisomerase: ispC (ABDX87_19690).
  2-C-Methyl-D-erythritol 2,4-cyclodiphosphate <=> 1-Hydroxy-2-methyl-2-butenyl 4-diphosphate. 2-C-Methyl-D-erythritol 2,4-cyclodiphosphate + 2 Reduced ferredoxin <=> 1-Hydroxy-2-methyl-2-butenyl 4-diphosphate + H2O + 2 Oxidized ferredoxin (R08689, EC 1.17.7.1). Catalysed by (E)-4-hydroxy-3-methylbut-2-enyl-diphosphate synthase: ispG (ABDX87_19135).
  2-C-Methyl-D-erythritol 2,4-cyclodiphosphate <=> 1-Hydroxy-2-methyl-2-butenyl 4-diphosphate. 1-Hydroxy-2-methyl-2-butenyl 4-diphosphate + H2O + Oxidized flavodoxin <=> 2-C-Methyl-D-erythritol 2,4-cyclodiphosphate + Reduced flavodoxin (R10859, EC 1.17.7.3). Catalysed by (E)-4-hydroxy-3-methylbut-2-enyl-diphosphate synthase: ispG.
  Anthraniloyl-CoA <=> 2-Methylquinolin-4-ol. Anthraniloyl-CoA + 2 Malonyl-CoA <=> 2-Methylquinolin-4-ol + 3 CO2 + 3 CoA (R12049, EC 2.3.1.-). Catalysed by acyl carrier protein: acpP (ABDX87_05705).
  L-Methionine <=> S-Adenosyl-L-methionine. Orthophosphate + Diphosphate + S-Adenosyl-L-methionine <=> ATP + L-Methionine + H2O (R00177, EC 2.5.1.6). Catalysed by S-adenosylmethionine synthetase: metK (ABDX87_12155).
  4-Phospho-L-aspartate <=> L-Aspartate 4-semialdehyde. L-Aspartate 4-semialdehyde + Orthophosphate + NADP+ <=> 4-Phospho-L-aspartate + NADPH + H+ (R02291, EC 1.2.1.11). Catalysed by aspartate-semialdehyde dehydrogenase: asd (ABDX87_24305).
  (2S,4S)-4-Hydroxy-2,3,4,5-tetrahydrodipicolinate <=> 2,3,4,5-Tetrahydrodipicolinate. 2,3,4,5-Tetrahydrodipicolinate + NAD+ + H2O <=> (2S,4S)-4-Hydroxy-2,3,4,5-tetrahydrodipicolinate + NADH + H+ (R04198, EC 1.17.1.8). Catalysed by 4-hydroxy-tetrahydrodipicolinate reductase: dapB (ABDX87_17730).
  (2S,4S)-4-Hydroxy-2,3,4,5-tetrahydrodipicolinate <=> 2,3,4,5-Tetrahydrodipicolinate. 2,3,4,5-Tetrahydrodipicolinate + NADP+ + H2O <=> (2S,4S)-4-Hydroxy-2,3,4,5-tetrahydrodipicolinate + NADPH + H+ (R04199, EC 1.17.1.8). Catalysed by 4-hydroxy-tetrahydrodipicolinate reductase: dapB.
  LL-2,6-Diaminoheptanedioate <=> meso-2,6-Diaminoheptanedioate (R02735, EC 5.1.1.7). Catalysed by diaminopimelate epimerase: dapF (ABDX87_14660).
  2-Dehydro-3-deoxy-D-arabino-heptonate 7-phosphate <=> 3-Dehydroquinate. 2-Dehydro-3-deoxy-D-arabino-heptonate 7-phosphate <=> 3-Dehydroquinate + Orthophosphate (R03083, EC 4.2.3.4). Catalysed by 3-dehydroquinate synthase: aroB (ABDX87_16030).
  3-Dehydroquinate <=> 3-Dehydroshikimate. 3-Dehydroquinate <=> 3-Dehydroshikimate + H2O (R03084, EC 4.2.1.10). Catalysed by 3-dehydroquinate dehydratase II: aroQ (ABDX87_17005).
  ADP-glucose <=> Amylose. ADP-glucose + Amylose <=> ADP + Amylose (R02421, EC 2.4.1.21). Catalysed by starch synthase: glgA (ABDX87_26700).
  Chorismate <=> Anthranilate. Chorismate + Ammonia <=> Anthranilate + Pyruvate + H2O (R00985, EC 4.1.3.27). Catalysed by anthranilate synthase component I: trpE (ABDX87_11455).
  Chorismate <=> Anthranilate. Chorismate + L-Glutamine <=> Anthranilate + Pyruvate + L-Glutamate (R00986, EC 4.1.3.27). Catalysed by anthranilate synthase component I: trpE.
  L-Homoserine <=> O-Phospho-L-homoserine. ATP + L-Homoserine <=> ADP + O-Phospho-L-homoserine (R01771, EC 2.7.1.39). Catalysed by phosphoserine / homoserine phosphotransferase: thrH (ABDX87_01795).
  dTDP-glucose <=> dTDP-4-oxo-6-deoxy-D-glucose. dTDP-glucose <=> dTDP-4-oxo-6-deoxy-D-glucose + H2O (R06513, EC 4.2.1.46). Catalysed by dTDP-glucose 4,6-dehydratase: rfbB (ABDX87_10380), rfbB (ABDX87_15205).
  Chorismate <=> Prephenate (R01715, EC 5.4.99.5). Catalysed by chorismate mutase / prephenate dehydratase: pheA (ABDX87_06305).
  Prephenate <=> Phenylpyruvate. Prephenate <=> Phenylpyruvate + H2O + CO2 (R01373, EC 4.2.1.51). Catalysed by chorismate mutase / prephenate dehydratase: pheA.
  Phenylpyruvate <=> L-Phenylalanine. L-Phenylalanine + 2-Oxoglutarate <=> Phenylpyruvate + L-Glutamate (R00694, EC 2.6.1.9). Catalysed by histidinol-phosphate aminotransferase: hisC.
  alpha-Isopropylmalate <=> 2-Isopropylmaleate. alpha-Isopropylmalate <=> 2-Isopropylmaleate + H2O (R03968, EC 4.2.1.33). Catalysed by 3-isopropylmalate/(R)-2-methylmalate dehydratase small subunit: leuD (ABDX87_24295).
  (2R,3S)-3-Isopropylmalate <=> 2-Isopropylmaleate. (2R,3S)-3-Isopropylmalate <=> 2-Isopropylmaleate + H2O (R04001, EC 4.2.1.33). Catalysed by 3-isopropylmalate/(R)-2-methylmalate dehydratase small subunit: leuD.
  (2R,3S)-3-Isopropylmalate <=> (2S)-2-Isopropyl-3-oxosuccinate. (2R,3S)-3-Isopropylmalate + NAD+ <=> (2S)-2-Isopropyl-3-oxosuccinate + NADH + H+ (R04426, EC 1.1.1.85). Catalysed by 3-isopropylmalate dehydrogenase: leuB (ABDX87_24300).
  L-Arogenate <=> L-Phenylalanine. L-Arogenate <=> L-Phenylalanine + H2O + CO2 (R00691, EC 4.2.1.51). Catalysed by chorismate mutase / prephenate dehydratase: pheA.
  3-Dehydroshikimate <=> 3,4-Dihydroxybenzoate. 3-Dehydroshikimate <=> 3,4-Dihydroxybenzoate + H2O (R01627, EC 4.2.1.118). Catalysed by 3-dehydroshikimate dehydratase: quiC (ABDX87_00435).
  L-Glutamate + L-Cysteine => gamma-L-Glutamyl-L-cysteine. ATP + L-Glutamate + L-Cysteine <=> ADP + Orthophosphate + gamma-L-Glutamyl-L-cysteine (R00894, EC 6.3.2.2). Catalysed by glutamate---cysteine ligase: gshA (ABDX87_15050).
  Acetyl-CoA <=> Malonyl-CoA. ATP + Acetyl-CoA + HCO3- <=> ADP + Orthophosphate + Malonyl-CoA (R00742, EC 6.4.1.2). Catalysed by acetyl-CoA carboxylase, biotin carboxylase subunit: accC (ABDX87_16995); acetyl-CoA carboxylase carboxyl transferase subunit beta: accD (ABDX87_05620).
  Acetate <=> Acetyl-CoA. ATP + Acetate + CoA <=> AMP + Diphosphate + Acetyl-CoA (R00235, EC 6.2.1.1). Catalysed by acetyl-CoA synthetase: acs (ABDX87_10290), acs (ABDX87_21160).
  Propanoyl-CoA + Acetyl-CoA <=> 2-Methylacetoacetyl-CoA. Propanoyl-CoA + Acetyl-CoA <=> CoA + 2-Methylacetoacetyl-CoA (R00927, EC 2.3.1.16). Catalysed by acetyl-CoA acyltransferase: fadA.
  Malonyl-CoA <=> Dodecanoyl-[acyl-carrier protein]. Malonyl-CoA + Acetyl-CoA <=> Dodecanoyl-[acyl-carrier protein] (R11671). Catalysed by enoyl-[acyl-carrier protein] reductase I: fabI (ABDX87_21725).
  4-Hydroxybenzoyl-CoA <=> 4-Hydroxybenzoate. 4-Hydroxybenzoyl-CoA + H2O <=> 4-Hydroxybenzoate + CoA (R01301, EC 3.1.2.23). Catalysed by 4-hydroxybenzoyl-CoA thioesterase: ybgC (ABDX87_20270).
  Pyruvate <=> Phosphoenolpyruvate. ATP + Pyruvate <=> ADP + Phosphoenolpyruvate (R00200, EC 2.7.1.40). Catalysed by pyruvate kinase: pyk (ABDX87_08320).
  Pyruvate <=> Acetyl-CoA. Pyruvate + CoA + NAD+ <=> Acetyl-CoA + CO2 + NADH + H+ (R00209, EC 1.2.1.104). Catalysed by pyruvate dehydrogenase E1 component: aceE (ABDX87_16260); dihydrolipoyl dehydrogenase: lpdA; pyruvate dehydrogenase E2 component (dihydrolipoyllysine-residue acetyltransferase): aceF (ABDX87_16255).
  4-Coumarate <=> 4-Hydroxystyrene. 4-Coumarate <=> 4-Hydroxystyrene + CO2 (R02952, EC 4.1.1.102). Catalysed by flavin prenyltransferase: ubiX.
  Sinapyl alcohol <=> Syringyl lignin (R03919, EC 1.11.1.21). Catalysed by catalase-peroxidase: katG (ABDX87_25395).
  L-Tyrosine <=> 3-(4-Hydroxyphenyl)pyruvate. L-Tyrosine + 2-Oxoglutarate <=> 3-(4-Hydroxyphenyl)pyruvate + L-Glutamate (R00734, EC 2.6.1.9). Catalysed by histidinol-phosphate aminotransferase: hisC.
  Coniferyl alcohol <=> Guaiacyl lignin (R02596, EC 1.11.1.21). Catalysed by catalase-peroxidase: katG.
  4-Coumaryl alcohol <=> p-Hydroxyphenyl lignin (R04007, EC 1.11.1.21). Catalysed by catalase-peroxidase: katG.
  Menaquinone <=> Menaquinol. Menaquinone + H+ + NADH <=> Menaquinol + NAD+ (R02964, EC 1.6.5.2). Catalysed by NAD(P)H dehydrogenase (quinone): wrbA (ABDX87_06630).
  Phylloquinol <=> Phylloquinone. Phylloquinone + NADH + H+ <=> Phylloquinol + NAD+ (R03816, EC 1.6.5.2). Catalysed by NAD(P)H dehydrogenase (quinone): wrbA.
  2-Oxoglutarate <=> Succinyl-CoA. 2-Oxoglutarate + CoA + NAD+ <=> Succinyl-CoA + CO2 + NADH + H+ (R08549, EC 1.2.1.105). Catalysed by dihydrolipoyl dehydrogenase: lpdA; 2-oxoglutarate dehydrogenase E2 component (dihydrolipoamide succinyltransferase): odhB (ABDX87_24430).
  L-Glutamate <=> 2-Oxoglutarate. 2 L-Glutamate + NADP+ <=> L-Glutamine + 2-Oxoglutarate + NADPH + H+ (R00114, EC 1.4.1.13). Catalysed by glutamate synthase (NADPH) large chain: gltB (ABDX87_16040).
  L-Glutamate <=> L-Glutamyl 5-phosphate. ATP + L-Glutamate <=> ADP + L-Glutamyl 5-phosphate (R00239, EC 2.7.2.11). Catalysed by glutamate 5-kinase: proB (ABDX87_17290).
  L-Glutamate <=> N-Acetyl-L-glutamate. Acetyl-CoA + L-Glutamate <=> CoA + N-Acetyl-L-glutamate (R00259, EC 2.3.1.1). Catalysed by amino-acid N-acetyltransferase: argA (ABDX87_15045).
  N-Acetyl-L-glutamate <=> N-Acetyl-L-glutamate 5-phosphate. ATP + N-Acetyl-L-glutamate <=> ADP + N-Acetyl-L-glutamate 5-phosphate (R02649, EC 2.7.2.8). Catalysed by acetylglutamate kinase: argB (ABDX87_14440).
  Uroporphyrinogen I <=> Coproporphyrinogen I. Uroporphyrinogen I <=> Coproporphyrinogen I + 4 CO2 (R04972, EC 4.1.1.37). Catalysed by uroporphyrinogen decarboxylase: hemE.
  Heme <=> Heme O. Heme + H2O + trans,trans-Farnesyl diphosphate <=> Heme O + Diphosphate (R07411, EC 2.5.1.141). Catalysed by heme o synthase: cyoE (ABDX87_13500), cyoE (ABDX87_18940).
  L-Serine <=> O-Phospho-L-serine. O-Phospho-L-serine + H2O <=> L-Serine + Orthophosphate (R00582, EC 3.1.3.3). Catalysed by phosphoserine phosphatase: serB (ABDX87_16465); phosphoserine / homoserine phosphotransferase: thrH.
  O-Phospho-L-serine <=> 3-Phosphonooxypyruvate. O-Phospho-L-serine + 2-Oxoglutarate <=> 3-Phosphonooxypyruvate + L-Glutamate (R04173, EC 2.6.1.52). Catalysed by phosphoserine aminotransferase: serC (ABDX87_06310).
  L-Cystathionine <=> L-Homocysteine. L-Cystathionine + H2O <=> L-Homocysteine + Ammonia + Pyruvate (R01286, EC 4.4.1.13). Catalysed by cysteine-S-conjugate beta-lyase: metC (ABDX87_05105).
  L-Homocysteine <=> L-Methionine. 5-Methyltetrahydropteroyltri-L-glutamate + L-Homocysteine <=> Tetrahydropteroyltri-L-glutamate + L-Methionine (R04405, EC 2.1.1.14). Catalysed by 5-methyltetrahydropteroyltriglutamate--homocysteine methyltransferase: metE (ABDX87_07680).
  Ammonia <=> L-Glutamine. L-Glutamine + H2O <=> L-Glutamate + Ammonia (R00256, EC 6.3.5.5). Catalysed by carbamoyl-phosphate synthase large subunit: carB; carbamoyl-phosphate synthase small subunit: carA.
  L-Proline <=> (S)-1-Pyrroline-5-carboxylate. L-Proline + Quinone <=> (S)-1-Pyrroline-5-carboxylate + Hydroquinone (R01253, EC 1.5.5.2). Catalysed by RHH-type transcriptional regulator, proline utilization regulon repressor / proline dehydrogenase / delta 1-pyrroline-5-carboxylate dehydrogenase: putA (ABDX87_16120).
  ATP + Glycerol <=> ADP + sn-Glycerol 3-phosphate (R00847, EC 2.7.1.30). Catalysed by glycerol kinase: glpK (ABDX87_07545).
  Phosphatidylserine <=> Phosphatidylethanolamine. Phosphatidylserine <=> Phosphatidylethanolamine + CO2 (R02055, EC 4.1.1.65). Catalysed by phosphatidylserine decarboxylase: asd (ABDX87_16475).
  CDP-diacylglycerol <=> Phosphatidylcholine. CDP-diacylglycerol + Choline <=> CMP + Phosphatidylcholine (R05794, EC 2.7.8.24). Catalysed by phosphatidylcholine synthase: pcsA (ABDX87_00095).
  ADP <=> ATP. ATP + NDP <=> ADP + Nucleoside triphosphate (R00331, EC 2.7.4.6). Catalysed by nucleoside-diphosphate kinase: ndk (ABDX87_19115).
  N-Acetyl-L-glutamate 5-semialdehyde <=> N-Acetyl-L-glutamate 5-phosphate. N-Acetyl-L-glutamate 5-semialdehyde + Orthophosphate + NADP+ <=> N-Acetyl-L-glutamate 5-phosphate + NADPH + H+ (R03443, EC 1.2.1.38). Catalysed by N-acetyl-gamma-glutamyl-phosphate reductase: argC (ABDX87_11370).
  sn-Glycerol 3-phosphate <=> Glycerone phosphate. sn-Glycerol 3-phosphate + FAD <=> Glycerone phosphate + FADH2 (R00848, EC 1.1.5.3). Catalysed by glycerol-3-phosphate dehydrogenase: glpD (ABDX87_07555).
  sn-Glycerol 3-phosphate <=> 1-Acyl-sn-glycerol 3-phosphate. sn-Glycerol 3-phosphate + Acyl-CoA <=> 1-Acyl-sn-glycerol 3-phosphate + CoA (R00851, EC 2.3.1.15). Catalysed by glycerol-3-phosphate O-acyltransferase: plsB (ABDX87_19590).
  2-Polyprenyl-6-methoxyphenol <=> 2-Polyprenyl-6-methoxy-1,4-benzoquinone. 2-Polyprenyl-6-methoxyphenol + Oxygen <=> 2-Polyprenyl-6-methoxy-1,4-benzoquinone + H2O (R08773, EC 1.14.13.-). Catalysed by 2-octaprenyl-6-methoxyphenol hydroxylase: ubiH.
  D-Glyceraldehyde 3-phosphate <=> Glycerone phosphate (R01015, EC 5.3.1.1). Catalysed by triosephosphate isomerase (TIM): tpiA (ABDX87_17775).
  D-Glyceraldehyde 3-phosphate <=> 3-Phospho-D-glyceroyl phosphate. D-Glyceraldehyde 3-phosphate + Orthophosphate + NAD+ <=> 3-Phospho-D-glyceroyl phosphate + NADH + H+ (R01061, EC 1.2.1.12). Catalysed by glyceraldehyde 3-phosphate dehydrogenase (phosphorylating): ABDX87_23460.
  D-Ribose 5-phosphate <=> D-Ribulose 5-phosphate (R01056, EC 5.3.1.6). Catalysed by ribose 5-phosphate isomerase A: rpiA (ABDX87_15635).
  2-Oxoadipate <=> Glutaryl-CoA. 2-Oxoadipate + CoA + NAD+ <=> Glutaryl-CoA + CO2 + NADH + H+ (R01933, EC 1.2.1.-). Catalysed by dihydrolipoyl dehydrogenase: lpdA; 2-oxoglutarate dehydrogenase E2 component (dihydrolipoamide succinyltransferase): odhB.
  S-Adenosyl-L-methionine <=> S-Adenosylmethioninamine. S-Adenosyl-L-methionine + H+ <=> S-Adenosylmethioninamine + CO2 (R00178, EC 4.1.1.50). Catalysed by S-adenosylmethionine decarboxylase: speD (ABDX87_11400).
  Agmatine <=> N-Carbamoylputrescine. Agmatine + H2O <=> N-Carbamoylputrescine + Ammonia (R01416, EC 3.5.3.12). Catalysed by agmatine deiminase: aguA (ABDX87_15220).
  D-Glucose 1-phosphate <=> alpha-D-Glucose 6-phosphate (R00959, EC 5.4.2.2). Catalysed by phosphoglucomutase: pgm (ABDX87_26870).
  beta-D-Glucose 6-phosphate <=> D-Glucono-1,5-lactone 6-phosphate. beta-D-Glucose 6-phosphate + NADP+ <=> D-Glucono-1,5-lactone 6-phosphate + NADPH + H+ (R02736, EC 1.1.1.363, 1.1.1.49). Catalysed by glucose-6-phosphate 1-dehydrogenase: zwf (ABDX87_08965), zwf (ABDX87_26730).
  6-Phospho-D-gluconate <=> D-Ribulose 5-phosphate. 6-Phospho-D-gluconate + NADP+ <=> D-Ribulose 5-phosphate + CO2 + NADPH + H+ (R01528, EC 1.1.1.44). Catalysed by 6-phosphogluconate dehydrogenase: gnd (ABDX87_26725).
  6-Phospho-D-gluconate <=> D-Ribulose 5-phosphate. 6-Phospho-D-gluconate + NAD+ <=> D-Ribulose 5-phosphate + CO2 + NADH + H+ (R10221, EC 1.1.1.343). Catalysed by 6-phosphogluconate dehydrogenase: gnd.
  beta-D-Glucose 6-phosphate <=> D-Glucono-1,5-lactone 6-phosphate. beta-D-Glucose 6-phosphate + NAD+ <=> D-Glucono-1,5-lactone 6-phosphate + NADH + H+ (R10907, EC 1.1.1.363). Catalysed by glucose-6-phosphate 1-dehydrogenase: zwf.
  D-Glucose 1-phosphate <=> D-Glucose 6-phosphate (R08639, EC 5.4.2.2). Catalysed by phosphoglucomutase: pgm.
  1D-myo-Inositol 3-phosphate <=> myo-Inositol. 1D-myo-Inositol 3-phosphate + H2O <=> myo-Inositol + Orthophosphate (R01187, EC 3.1.3.25). Catalysed by myo-inositol-1(or 4)-monophosphatase: suhB (ABDX87_19060).
  Starch <=> D-Glucose 1-phosphate. Starch + Orthophosphate <=> Amylose + D-Glucose 1-phosphate (R02111, EC 2.4.1.1). Catalysed by 4-alpha-glucanotransferase: malQ (ABDX87_26690).
  Succinate <=> Succinyl-CoA. ATP + Succinate + CoA <=> ADP + Orthophosphate + Succinyl-CoA (R00405, EC 6.2.1.5). Catalysed by succinyl-CoA synthetase alpha subunit: sucD (ABDX87_24445); succinyl-CoA synthetase beta subunit: sucC (ABDX87_24440).
  IMP <=> 1-(5'-Phosphoribosyl)-5-formamido-4-imidazolecarboxamide. IMP + H2O <=> 1-(5'-Phosphoribosyl)-5-formamido-4-imidazolecarboxamide (R01127, EC 3.5.4.10). Catalysed by phosphoribosylaminoimidazolecarboxamide formyltransferase / IMP cyclohydrolase: purH (ABDX87_16970).
  Xanthosine 5'-phosphate <=> Xanthosine. Xanthosine 5'-phosphate + H2O <=> Xanthosine + Orthophosphate (R02719, EC 3.1.3.5). Catalysed by 5'/3'-nucleotidase: surE (ABDX87_19800).
  Sulfate <=> Adenylyl sulfate. ATP + Sulfate <=> Diphosphate + Adenylyl sulfate (R00529, EC 2.7.7.4). Catalysed by bifunctional enzyme CysN/CysC: cysN (ABDX87_08815); sulfate adenylyltransferase subunit 2: cysD (ABDX87_08820).
  5-Phosphoribosylamine <=> 5-Phospho-alpha-D-ribose 1-diphosphate. 5-Phosphoribosylamine + Diphosphate + L-Glutamate <=> L-Glutamine + 5-Phospho-alpha-D-ribose 1-diphosphate + H2O (R01072, EC 2.4.2.14). Catalysed by amidophosphoribosyltransferase: purF (ABDX87_05600).
  (S)-3-Hydroxybutanoyl-CoA <=> Acetoacetyl-CoA. (S)-3-Hydroxybutanoyl-CoA + NAD+ <=> Acetoacetyl-CoA + NADH + H+ (R01975, EC 1.1.1.35). Catalysed by 3-hydroxyacyl-CoA dehydrogenase / enoyl-CoA hydratase / 3-hydroxybutyryl-CoA epimerase / enoyl-CoA isomerase: fadB (ABDX87_02270).
  (S)-3-Hydroxybutanoyl-CoA <=> Crotonoyl-CoA. (S)-3-Hydroxybutanoyl-CoA <=> Crotonoyl-CoA + H2O (R03026, EC 4.2.1.17). Catalysed by 3-hydroxyacyl-CoA dehydrogenase / enoyl-CoA hydratase / 3-hydroxybutyryl-CoA epimerase / enoyl-CoA isomerase: fadB.
  5'-Phosphoribosyl-N-formylglycinamide <=> 2-(Formamido)-N1-(5'-phosphoribosyl)acetamidine. ATP + 5'-Phosphoribosyl-N-formylglycinamide + L-Glutamine + H2O <=> ADP + Orthophosphate + 2-(Formamido)-N1-(5'-phosphoribosyl)acetamidine + L-Glutamate (R04463, EC 6.3.5.3). Catalysed by phosphoribosylformylglycinamidine synthase: purL (ABDX87_19235).
  2-(Formamido)-N1-(5'-phosphoribosyl)acetamidine <=> Aminoimidazole ribotide. ATP + 2-(Formamido)-N1-(5'-phosphoribosyl)acetamidine <=> ADP + Orthophosphate + Aminoimidazole ribotide (R04208, EC 6.3.3.1). Catalysed by phosphoribosylformylglycinamidine cyclo-ligase: purM (ABDX87_06545).
  1-(5'-Phosphoribosyl)-5-amino-4-(N-succinocarboxamide)-imidazole <=> 1-(5'-Phosphoribosyl)-5-amino-4-imidazolecarboxamide. 1-(5'-Phosphoribosyl)-5-amino-4-(N-succinocarboxamide)-imidazole <=> Fumarate + 1-(5'-Phosphoribosyl)-5-amino-4-imidazolecarboxamide (R04559, EC 4.3.2.2). Catalysed by adenylosuccinate lyase: purB (ABDX87_05330).
  1-(5'-Phosphoribosyl)-5-amino-4-imidazolecarboxamide <=> 1-(5'-Phosphoribosyl)-5-formamido-4-imidazolecarboxamide. 10-Formyltetrahydrofolate + 1-(5'-Phosphoribosyl)-5-amino-4-imidazolecarboxamide <=> Tetrahydrofolate + 1-(5'-Phosphoribosyl)-5-formamido-4-imidazolecarboxamide (R04560, EC 2.1.2.3). Catalysed by phosphoribosylaminoimidazolecarboxamide formyltransferase / IMP cyclohydrolase: purH.
  (2S,3S)-3-Hydroxy-2-methylbutanoyl-CoA <=> 2-Methylacetoacetyl-CoA. (2S,3S)-3-Hydroxy-2-methylbutanoyl-CoA + NAD+ <=> 2-Methylacetoacetyl-CoA + NADH + H+ (R04203, EC 1.1.1.35). Catalysed by 3-hydroxyacyl-CoA dehydrogenase / enoyl-CoA hydratase / 3-hydroxybutyryl-CoA epimerase / enoyl-CoA isomerase: fadB.
  (2S,3S)-3-Hydroxy-2-methylbutanoyl-CoA <=> 2-Methylbut-2-enoyl-CoA. (2S,3S)-3-Hydroxy-2-methylbutanoyl-CoA <=> 2-Methylbut-2-enoyl-CoA + H2O (R04204, EC 4.2.1.17). Catalysed by 3-hydroxyacyl-CoA dehydrogenase / enoyl-CoA hydratase / 3-hydroxybutyryl-CoA epimerase / enoyl-CoA isomerase: fadB.
  2-Octaprenyl-3-methyl-5-hydroxy-6-methoxy-1,4-benzoquinone <=> Ubiquinone-8. 2-Octaprenyl-3-methyl-5-hydroxy-6-methoxy-1,4-benzoquinone + S-Adenosyl-L-methionine <=> Ubiquinone-8 + S-Adenosyl-L-homocysteine (R05614, EC 2.1.1.64). Catalysed by 2-polyprenyl-6-hydroxyphenyl methylase / 3-demethylubiquinone-9 3-methyltransferase: ubiG.
  (S)-3-Methyl-2-oxopentanoic acid + Enzyme N6-(lipoyl)lysine <=> [Dihydrolipoyllysine-residue (2-methylpropanoyl)transferase] S-(2-methylbutanoyl)dihydrolipoyllysine + CO2 (R04225, EC 1.2.4.4). Catalysed by 2-oxoisovalerate dehydrogenase E1 component subunit alpha: pdhA (ABDX87_09440).
  Enzyme N6-(dihydrolipoyl)lysine + NAD+ <=> Enzyme N6-(lipoyl)lysine + NADH + H+ (R07618, EC 1.8.1.4). Catalysed by dihydrolipoyl dehydrogenase: lpdA.

Other genes on the map:
  aguB (ABDX87_15215): N-carbamoylputrescine amidase [K12251; EC 3.5.1.53]

Modules complete in this genome:
  Cysteine biosynthesis, serine => cysteine (M00021)
  Histidine biosynthesis, PRPP => histidine (M00026)
